Cardiolipin Biosynthesis CL(18:1(9Z)/20:5(5Z,8Z,11Z,14Z,17Z)/22:6(4Z,7Z,10Z,13Z,16Z,19Z)/20:3(11Z,14Z,17Z)) (PW298970)

Organism: Mus musculus
Category: Metabolic
Propagated by homology from PW217598

Description
Cardiolipin (CL) is an important component of the inner mitochondrial membrane where it constitutes about 20% of the total lipid composition. It is essential for the optimal function of numerous enzymes that are involved in mitochondrial energy metabolism (Wikipedia). Cardiolipin biosynthesis occurs mainly in the mitochondria, but there also exists an alternative synthesis route for CDP-diacylglycerol that takes place in the endoplasmic reticulum. This second route may supplement this pathway. All membrane-localized enzymes are coloured dark green in the image. First, dihydroxyacetone phosphate (or glycerone phosphate) from glycolysis is used by the cytosolic enzyme glycerol-3-phosphate dehydrogenase [NAD(+)] to synthesize sn-glycerol 3-phosphate. Second, the mitochondrial outer membrane enzyme glycerol-3-phosphate acyltransferase esterifies an acyl-group to the sn-1 position of sn-glycerol 3-phosphate to form 1-acyl-sn-glycerol 3-phosphate (lysophosphatidic acid or LPA). Third, the enzyme 1-acyl-sn-glycerol-3-phosphate acyltransferase converts LPA into phosphatidic acid (PA or 1,2-diacyl-sn-glycerol 3-phosphate) by esterifying an acyl-group to the sn-2 position of the glycerol backbone. PA is then transferred to the inner mitochondrial membrane to continue cardiolipin synthesis. Fourth, magnesium-dependent phosphatidate cytidylyltransferase catalyzes the conversion of PA into CDP-diacylglycerol. Fifth, CDP-diacylglycerol--glycerol-3-phosphate 3-phosphatidyltransferase synthesizes phosphatidylglycerophosphate (PGP). Sixth, phosphatidylglycerophosphatase and protein-tyrosine phosphatase dephosphorylates PGP to form phosphatidylglycerol (PG). Last, cardiolipin synthase catalyzes the synthesis of cardiolipin by transferring a phosphatidyl group from a second CDP-diacylglycerol to PG. It requires a divalent metal cation cofactor.

Reactions among these elements
1. Dihydroxyacetone phosphate + NADH => Glycerol 3-phosphate + NAD; catalyst: Glycerol-3-phosphate dehydrogenase [NAD(+)], cytoplasmic (Gpd1)
2. CDP-DG(18:1(9Z)/20:5(5Z,8Z,11Z,14Z,17Z)) + Glycerol 3-phosphate => PGP(18:1(9Z)/20:5(5Z,8Z,11Z,14Z,17Z)) + Cytidine monophosphate; catalyst: CDP-diacylglycerol--glycerol-3-phosphate 3-phosphatidyltransferase, mitochondrial
3. Oleoyl-CoA + Glycerol 3-phosphate => Coenzyme A + LysoPA(18:1(9Z)/0:0); catalyst: Glycerol-3-phosphate acyltransferase (Gpam), glycerol-3-phosphate acyltransferase
4. LysoPA(18:1(9Z)/0:0) + Eicosapentaenoyl-CoA => Coenzyme A + PA(18:1(9Z)/20:5(5Z,8Z,11Z,14Z,17Z)); catalyst: 1-Acyl-sn-glycerol-3-phosphate acyltransferase epsilon

Proteins
Glycerol-3-phosphate dehydrogenase [NAD(+)], cytoplasmic (Gpd1, P13707); Glycerol-3-phosphate dehydrogenase [NAD(+)], cytoplasmic (Gpd1, Q5DTS5); 1-Acyl-sn-glycerol-3-phosphate acyltransferase epsilon (Agpat5, Q9D1E8); 1-acyl-sn-glycerol-3-phosphate acyltransferase epsilon (Agpat5, Q8CGN6); Phosphatidate cytidylyltransferase 2 (Cds2, Q99L43); Phosphatidate cytidylyltransferase 2 (Cds2, Q6NSU1); CDP-diacylglycerol--glycerol-3-phosphate 3-phosphatidyltransferase, mitochondrial (Pgs1, Q8BHF7); CDP-diacylglycerol--glycerol-3-phosphate 3-phosphatidyltransferase, mitochondrial (Pgs1, Q8R4R7); Phosphatidylglycerophosphatase and protein-tyrosine phosphatase 1 (Ptpmt1, Q66GT5); Phosphatidylglycerophosphatase and protein-tyrosine phosphatase 1 (Ptpmt1, Q9D622); Glycerol-3-phosphate acyltransferase; Cardiolipin synthase

Genes in the diagram
Gpam, Crls1

Metabolites
CDP-DG(18:1(9Z)/20:5(5Z,8Z,11Z,14Z,17Z)); Coenzyme A; Cytidine monophosphate; Cytidine triphosphate; Dihydroxyacetone phosphate; Eicosapentaenoyl-CoA; Glycerol 3-phosphate; Hydrogen Ion; LysoPA(18:1(9Z)/0:0); NAD; NADH; Oleoyl-CoA; PA(18:1(9Z)/20:5(5Z,8Z,11Z,14Z,17Z)); PG(16:0/16:0); PGP(18:1(9Z)/20:5(5Z,8Z,11Z,14Z,17Z)); Phosphate; Pyrophosphate; Water